S19_minglc_871_04-11-2021 (andreas-wagner-uzh/community-assembly-2022): Tryptophan metabolism
Organism: an organism or community that the file does not name
4 reactions.
The model file names no subsystems; reactions are grouped by the subsystem or pathway that their identifiers have in BiGG, VMH, KEGG or MetaCyc, so a group may be only a fragment of its pathway.

- H2O + 3-Hydroxy-L-kynurenine → L-Alanine + 3-Hydroxyanthranilate in the cytosol. 3-Hydroxy-L-kynurenine hydrolase, no gene assigned.
- 2-Oxoglutarate + L-Tryptophan → L-Glutamate + Indolepyruvate in the cytosol. L-Tryptophan:2-oxoglutarate aminotransferase, no gene assigned.
- H2O + NADH + H+ + o-Aminomuconate → NAD + NH3 + 2-Oxoadipate in the cytosol. rxn01421, no gene assigned.
- NAD + CoA + 2-Oxoadipate → NADH + CO2 + H+ + Glutaryl-CoA in the cytosol. 2-Oxoadipate:lipoamde 2-oxidoreductase(decarboxylating and, no gene assigned.